Metabolic pathways - Salmonella bongori NCTC 12419 (part 3 of 9)
KEGG pathway sbg01100
Organism: Salmonella bongori NCTC 12419 (Prokaryotes > Bacteria > Enterobacteria > Salmonella)
Genes are placed on KEGG's reference pathway by orthology. The organism may not use every step.

[Menaquinone biosynthesis, chorismate (+ polyprenyl-PP) => menaquinol (module M00116, complete in this genome)]
Step 9: Demethylmenaquinol <=> Menaquinol. Demethylmenaquinol + S-Adenosyl-L-methionine <=> Menaquinol + S-Adenosyl-L-homocysteine (R09736, EC 2.1.1.163). Catalysed by demethylmenaquinone methyltransferase / 2-methoxy-6-polyprenyl-1,4-benzoquinol methylase: ubiE (SBG_3503).

[Ubiquinone biosynthesis, prokaryotes, chorismate (+ polyprenyl-PP) => ubiquinol (module M00117, complete in this genome)]
Step 1: Chorismate <=> 4-Hydroxybenzoate. 4-Hydroxybenzoate + Pyruvate <=> Chorismate (R01302, EC 4.1.3.40). Catalysed by chorismate lyase: ubiC (SBG_3678).
Step 2: 4-Hydroxybenzoate + all-trans-Polyprenyl diphosphate <=> 4-Hydroxy-3-polyprenylbenzoate. all-trans-Polyprenyl diphosphate + 4-Hydroxybenzoate <=> 4-Hydroxy-3-polyprenylbenzoate + Diphosphate (R05000, EC 2.5.1.39). Catalysed by 4-hydroxybenzoate polyprenyltransferase: ubiA (SBG_3679).
Step 3: 4-Hydroxy-3-polyprenylbenzoate <=> 2-Polyprenylphenol. 2-Polyprenylphenol + CO2 <=> 4-Hydroxy-3-polyprenylbenzoate (R04985, EC 4.1.1.98). Catalysed by 4-hydroxy-3-polyprenylbenzoate decarboxylase: yigC (SBG_3511); flavin prenyltransferase: ubiX (SBG_2142), SBG_2535.
Step 4: 2-Polyprenylphenol <=> 2-Polyprenyl-6-hydroxyphenol. 2-Polyprenylphenol + NADPH + H+ + Oxygen <=> 2-Polyprenyl-6-hydroxyphenol + NADP+ + H2O (R08768, EC 1.14.13.240). Catalysed by 2-polyprenylphenol 6-hydroxylase: SBG_2649.
Step 5: 2-Polyprenyl-6-hydroxyphenol <=> 2-Polyprenyl-6-methoxyphenol. 2-Polyprenyl-6-hydroxyphenol + S-Adenosyl-L-methionine <=> 2-Polyprenyl-6-methoxyphenol + S-Adenosyl-L-homocysteine (R08769, EC 2.1.1.222). Catalysed by 2-polyprenyl-6-hydroxyphenyl methylase / 3-demethylubiquinone-9 3-methyltransferase: ubiG (SBG_2070).
Step 6: 2-Polyprenyl-6-methoxyphenol <=> 2-Methoxy-6-all-trans-polyprenyl-1,4-benzoquinol. 2-Polyprenyl-6-methoxyphenol + Oxygen <=> 2-Methoxy-6-all-trans-polyprenyl-1,4-benzoquinol + H2O (R12658, EC 1.14.13.-). Catalysed by 2-octaprenyl-6-methoxyphenol hydroxylase: visB (SBG_2650).
Step 7: 2-Methoxy-6-all-trans-polyprenyl-1,4-benzoquinol <=> 5-Methoxy-2-methyl-3-(all-trans-polyprenyl)benzene-1,4-diol. S-Adenosyl-L-methionine + 2-Methoxy-6-all-trans-polyprenyl-1,4-benzoquinol <=> S-Adenosyl-L-homocysteine + 5-Methoxy-2-methyl-3-(all-trans-polyprenyl)benzene-1,4-diol (R09737, EC 2.1.1.201). Catalysed by demethylmenaquinone methyltransferase / 2-methoxy-6-polyprenyl-1,4-benzoquinol methylase: ubiE.
Step 8: 5-Methoxy-2-methyl-3-(all-trans-polyprenyl)benzene-1,4-diol <=> 3-Demethylubiquinol. 5-Methoxy-2-methyl-3-(all-trans-polyprenyl)benzene-1,4-diol + Reduced acceptor + Oxygen <=> 3-Demethylubiquinol + Acceptor + H2O (R12067, EC 1.14.99.60). Catalysed by 3-demethoxyubiquinol 3-hydroxylase: yleB (SBG_0569).
Step 9: 3-Demethylubiquinol <=> Ubiquinol. S-Adenosyl-L-methionine + 3-Demethylubiquinol <=> S-Adenosyl-L-homocysteine + Ubiquinol (R12657, EC 2.1.1.64). Catalysed by 2-polyprenyl-6-hydroxyphenyl methylase / 3-demethylubiquinone-9 3-methyltransferase: ubiG.

[C5 isoprenoid biosynthesis, non-mevalonate pathway (module M00096, complete in this genome)]
Step 1: D-Glyceraldehyde 3-phosphate + Pyruvate <=> 1-Deoxy-D-xylulose 5-phosphate. Pyruvate + D-Glyceraldehyde 3-phosphate <=> 1-Deoxy-D-xylulose 5-phosphate + CO2 (R05636, EC 2.2.1.7). Catalysed by 1-deoxy-D-xylulose-5-phosphate synthase: dxs (SBG_0375).
Step 2: 1-Deoxy-D-xylulose 5-phosphate <=> 2-C-Methyl-D-erythritol 4-phosphate. 2-C-Methyl-D-erythritol 4-phosphate + NADP+ <=> 1-Deoxy-D-xylulose 5-phosphate + NADPH + H+ (R05688, EC 1.1.1.267). Catalysed by 1-deoxy-D-xylulose-5-phosphate reductoisomerase: dxr (SBG_0211).
Step 3: 2-C-Methyl-D-erythritol 4-phosphate <=> 4-(Cytidine 5'-diphospho)-2-C-methyl-D-erythritol. 2-C-Methyl-D-erythritol 4-phosphate + CTP <=> 4-(Cytidine 5'-diphospho)-2-C-methyl-D-erythritol + Diphosphate (R05633, EC 2.7.7.60). Catalysed by 2-C-methyl-D-erythritol 4-phosphate cytidylyltransferase: ygbP (SBG_2544).
Step 4: 4-(Cytidine 5'-diphospho)-2-C-methyl-D-erythritol <=> 2-Phospho-4-(cytidine 5'-diphospho)-2-C-methyl-D-erythritol. 4-(Cytidine 5'-diphospho)-2-C-methyl-D-erythritol + ATP <=> 2-Phospho-4-(cytidine 5'-diphospho)-2-C-methyl-D-erythritol + ADP (R05634, EC 2.7.1.148). Catalysed by 4-diphosphocytidyl-2-C-methyl-D-erythritol kinase: ipk (SBG_1639).
Step 5: 2-Phospho-4-(cytidine 5'-diphospho)-2-C-methyl-D-erythritol <=> 2-C-Methyl-D-erythritol 2,4-cyclodiphosphate. 2-Phospho-4-(cytidine 5'-diphospho)-2-C-methyl-D-erythritol <=> 2-C-Methyl-D-erythritol 2,4-cyclodiphosphate + CMP (R05637, EC 4.6.1.12). Catalysed by 2-C-methyl-D-erythritol 2,4-cyclodiphosphate synthase: ygbB (SBG_2543).
Step 6: 2-C-Methyl-D-erythritol 2,4-cyclodiphosphate <=> 1-Hydroxy-2-methyl-2-butenyl 4-diphosphate. 2-C-Methyl-D-erythritol 2,4-cyclodiphosphate + 2 Reduced ferredoxin <=> 1-Hydroxy-2-methyl-2-butenyl 4-diphosphate + H2O + 2 Oxidized ferredoxin (R08689, EC 1.17.7.1). Catalysed by (E)-4-hydroxy-3-methylbut-2-enyl-diphosphate synthase: gcpE (SBG_2299). Alternatively: 1-Hydroxy-2-methyl-2-butenyl 4-diphosphate + H2O + Oxidized flavodoxin <=> 2-C-Methyl-D-erythritol 2,4-cyclodiphosphate + Reduced flavodoxin (R10859, EC 1.17.7.3). Catalysed by (E)-4-hydroxy-3-methylbut-2-enyl-diphosphate synthase: gcpE.
Step 7: 1-Hydroxy-2-methyl-2-butenyl 4-diphosphate <=> Isopentenyl diphosphate. 1-Hydroxy-2-methyl-2-butenyl 4-diphosphate + 2 Reduced ferredoxin + 2 H+ <=> Isopentenyl diphosphate + 2 Oxidized ferredoxin + H2O (R05884, EC 1.17.7.4). Catalysed by 4-hydroxy-3-methylbut-2-en-1-yl diphosphate reductase: lytB (SBG_0047).
Step 8: Isopentenyl diphosphate <=> Dimethylallyl diphosphate (R01123, EC 5.3.3.2). Catalysed by isopentenyl-diphosphate Delta-isomerase: SBG_2633.

[Deoxyribonucleotide biosynthesis, ADP/GDP/CDP/UDP => dATP/dGTP/dCTP/dUTP (module M00053, complete in this genome)]
Step 1: ADP <=> dADP. dADP + Thioredoxin disulfide + H2O <=> Thioredoxin + ADP (R02017, EC 1.17.4.1). Catalysed by ribonucleoside-diphosphate reductase alpha chain: nrdA (SBG_2071), nrdE (SBG_2432); ribonucleoside-diphosphate reductase beta chain: nrdB (SBG_2072), nrdF (SBG_2433).
Step 2: dADP <=> dATP. ATP + dADP <=> ADP + dATP (R01137, EC 2.7.4.6). Catalysed by nucleoside-diphosphate kinase: ndk (SBG_2303).
Step 3: New starting compound: GDP <=> dGDP. dGDP + Thioredoxin disulfide + H2O <=> GDP + Thioredoxin (R02019, EC 1.17.4.1). Catalysed by ribonucleoside-diphosphate reductase alpha chain: nrdA, nrdE; ribonucleoside-diphosphate reductase beta chain: nrdB, nrdF.
Step 4: dGDP <=> dGTP. ATP + dGDP <=> ADP + dGTP (R01857, EC 2.7.4.6). Catalysed by nucleoside-diphosphate kinase: ndk.
Step 5: New starting compound: CDP <=> dCDP. dCDP + Thioredoxin disulfide + H2O <=> Thioredoxin + CDP (R02024, EC 1.17.4.1). Catalysed by ribonucleoside-diphosphate reductase alpha chain: nrdA, nrdE; ribonucleoside-diphosphate reductase beta chain: nrdB, nrdF.
Step 6: dCDP <=> dCTP. ATP + dCDP <=> ADP + dCTP (R02326, EC 2.7.4.6). Catalysed by nucleoside-diphosphate kinase: ndk.
Step 7: New starting compound: UDP <=> dUDP. dUDP + Thioredoxin disulfide + H2O <=> Thioredoxin + UDP (R02018, EC 1.17.4.1). Catalysed by ribonucleoside-diphosphate reductase alpha chain: nrdA, nrdE; ribonucleoside-diphosphate reductase beta chain: nrdB, nrdF.
Step 8: dUDP <=> dUTP. ATP + dUDP <=> ADP + dUTP (R02331, EC 2.7.4.6). Catalysed by nucleoside-diphosphate kinase: ndk.

[Gluconeogenesis, oxaloacetate => fructose-6P (module M00003, complete in this genome)]
Step 1: Oxaloacetate <=> Phosphoenolpyruvate. ATP + Oxaloacetate <=> ADP + Phosphoenolpyruvate + CO2 (R00341, EC 4.1.1.49). Catalysed by phosphoenolpyruvate carboxykinase (ATP): pckA (SBG_3105).
Step 2: Phosphoenolpyruvate <=> 2-Phospho-D-glycerate. Reaction R00658 (eno), as in step 9 of module M00001.
Step 3: 2-Phospho-D-glycerate <=> 3-Phospho-D-glycerate. Reaction R01518 (gpmA, SBG_3286, gpmB), as in step 8 of module M00001.
Step 4: 3-Phospho-D-glycerate <=> 3-Phospho-D-glyceroyl phosphate. Reaction R01512 (pgk), as in step 7 of module M00001.
Step 5: 3-Phospho-D-glyceroyl phosphate <=> D-Glyceraldehyde 3-phosphate. Reaction R01061 (gapA), as in step 6 of module M00001.
Step 6: D-Glyceraldehyde 3-phosphate <=> Glycerone phosphate. Reaction R01015 (tpiA), as in step 5 of module M00001.
Step 7: Glycerone phosphate + D-Glyceraldehyde 3-phosphate <=> D-Fructose 1,6-bisphosphate. Reaction R01068 (fba, fbaB), as in step 4 of module M00001.
Step 8: D-Fructose 1,6-bisphosphate <=> D-Fructose 6-phosphate. D-Fructose 1,6-bisphosphate + H2O <=> D-Fructose 6-phosphate + Orthophosphate (R00762, EC 3.1.3.11). Catalysed by fructose-1,6-bisphosphatase II: SBG_2682, glpX (SBG_3583); fructose-1,6-bisphosphatase I: fbp (SBG_3859).

[Siroheme biosynthesis, glutamyl-tRNA => siroheme (module M00846, complete in this genome)]
Step 1: L-Glutamyl-tRNA(Glu) <=> (S)-4-Amino-5-oxopentanoate. Reaction R04109 (hemA), as in step 2 of module M00121.
Step 2: (S)-4-Amino-5-oxopentanoate <=> 5-Aminolevulinate. Reaction R02272 (hemL), as in step 3 of module M00121.
Step 3: 5-Aminolevulinate <=> Porphobilinogen. Reaction R00036 (hemB), as in step 4 of module M00121.
Step 4: Porphobilinogen <=> Hydroxymethylbilane. Reaction R00084 (hemC), as in step 5 of module M00121.
Step 5: Hydroxymethylbilane <=> Uroporphyrinogen III. Reaction R03165 (hemD), as in step 6 of module M00121.
Step 6: Uroporphyrinogen III <=> Precorrin 2. 2 S-Adenosyl-L-methionine + Uroporphyrinogen III <=> 2 S-Adenosyl-L-homocysteine + Precorrin 2 (R03194, EC 2.1.1.107). Catalysed by uroporphyrin-III C-methyltransferase / precorrin-2 dehydrogenase / sirohydrochlorin ferrochelatase: cysG (SBG_3085); uroporphyrin-III C-methyltransferase: hemX (SBG_3475).
Step 7: Precorrin 2 <=> Sirohydrochlorin. Precorrin 2 + NAD+ <=> Sirohydrochlorin + NADH + H+ (R03947, EC 1.3.1.76). Catalysed by uroporphyrin-III C-methyltransferase / precorrin-2 dehydrogenase / sirohydrochlorin ferrochelatase: cysG.
Step 8: Sirohydrochlorin <=> Siroheme. Siroheme + 2 H+ <=> Fe2+ + Sirohydrochlorin (R02864, EC 4.99.1.4). Catalysed by uroporphyrin-III C-methyltransferase / precorrin-2 dehydrogenase / sirohydrochlorin ferrochelatase: cysG.

[Ubiquinone biosynthesis, O2-independent, prokaryotes, chorismate (+ polyprenyl-PP) => ubiquinol (module M00989, complete in this genome)]
Step 1: Chorismate <=> 4-Hydroxybenzoate. Reaction R01302 (ubiC), as in step 1 of module M00117.
Step 2: 4-Hydroxybenzoate + all-trans-Polyprenyl diphosphate <=> 4-Hydroxy-3-polyprenylbenzoate. Reaction R05000 (ubiA), as in step 2 of module M00117.
Step 3: 4-Hydroxy-3-polyprenylbenzoate <=> 2-Polyprenylphenol. Reaction R04985 (yigC, ubiX, SBG_2535), as in step 3 of module M00117.
Step 4: 2-Polyprenylphenol <=> 2-Polyprenyl-6-hydroxyphenol. 2-Polyprenylphenol + Prephenate + Acceptor <=> 2-Polyprenyl-6-hydroxyphenol + Phenylpyruvate + CO2 + Reduced acceptor (R13439, EC 1.97.1.15). Catalysed by 2-(all-trans-polyprenyl)phenol 6-hydroxylase (prephenate) UbiU: SBG_2906; 2-(all-trans-polyprenyl)phenol 6-hydroxylase (prephenate) UbiV: yhbV (SBG_2907).
Step 5: 2-Polyprenyl-6-hydroxyphenol <=> 2-Polyprenyl-6-methoxyphenol. Reaction R08769 (ubiG), as in step 5 of module M00117.
Step 6: 2-Polyprenyl-6-methoxyphenol <=> 2-Methoxy-6-all-trans-polyprenyl-1,4-benzoquinol. 2-Polyprenyl-6-methoxyphenol + Prephenate + Acceptor <=> 2-Methoxy-6-all-trans-polyprenyl-1,4-benzoquinol + Phenylpyruvate + CO2 + Reduced acceptor (R13440, EC 1.97.1.15). Catalysed by 2-(all-trans-polyprenyl)phenol 6-hydroxylase (prephenate) UbiU: SBG_2906; 2-(all-trans-polyprenyl)phenol 6-hydroxylase (prephenate) UbiV: yhbV.
Step 7: 2-Methoxy-6-all-trans-polyprenyl-1,4-benzoquinol <=> 5-Methoxy-2-methyl-3-(all-trans-polyprenyl)benzene-1,4-diol. Reaction R09737 (ubiE), as in step 7 of module M00117.
Step 8: 5-Methoxy-2-methyl-3-(all-trans-polyprenyl)benzene-1,4-diol <=> 3-Demethylubiquinol. 5-Methoxy-2-methyl-3-(all-trans-polyprenyl)benzene-1,4-diol + Prephenate + Acceptor <=> 3-Demethylubiquinol + Phenylpyruvate + CO2 + Reduced acceptor (R13441, EC 1.97.1.15). Catalysed by 2-(all-trans-polyprenyl)phenol 6-hydroxylase (prephenate) UbiU: SBG_2906; 2-(all-trans-polyprenyl)phenol 6-hydroxylase (prephenate) UbiV: yhbV.
Step 9: 3-Demethylubiquinol <=> Ubiquinol. Reaction R12657 (ubiG), as in step 9 of module M00117.

[PreQ1 biosynthesis, GTP => 7-Aminomethyl-7-deazaguanine (module M00988, complete in this genome)]
Step 1: GTP <=> Formamidopyrimidine nucleoside triphosphate. Reaction R00428 (folE), as in step 1 of module M00126.
Step 2: Formamidopyrimidine nucleoside triphosphate <=> 2,5-Diaminopyrimidine nucleoside triphosphate. Reaction R05046 (folE), as in step 2 of module M00126.
Step 3: 2,5-Diaminopyrimidine nucleoside triphosphate <=> 2,5-Diamino-6-(5'-triphosphoryl-3',4'-trihydroxy-2'-oxopentyl)-amino-4-oxopyrimidine. Reaction R05048 (folE), as in step 3 of module M00126.
Step 4: 2,5-Diamino-6-(5'-triphosphoryl-3',4'-trihydroxy-2'-oxopentyl)-amino-4-oxopyrimidine <=> 7,8-Dihydroneopterin 3'-triphosphate. Reaction R04639 (folE), as in step 4 of module M00126.
Step 5: 7,8-Dihydroneopterin 3'-triphosphate <=> 6-Carboxy-5,6,7,8-tetrahydropterin. 7,8-Dihydroneopterin 3'-triphosphate + H2O <=> 6-Carboxy-5,6,7,8-tetrahydropterin + Acetaldehyde + Triphosphate (R09959, EC 4.1.2.50). Catalysed by 6-pyruvoyltetrahydropterin/6-carboxytetrahydropterin synthase: SBG_2564.
Step 6: 6-Carboxy-5,6,7,8-tetrahydropterin <=> 7-Carboxy-7-carbaguanine. 6-Carboxy-5,6,7,8-tetrahydropterin <=> 7-Carboxy-7-carbaguanine + Ammonia (R10002, EC 4.3.99.3). Catalysed by 7-carboxy-7-deazaguanine synthase: SBG_2566.
Step 7: 7-Carboxy-7-carbaguanine <=> 7-Cyano-7-carbaguanine. 2 ATP + Ammonia + 7-Carboxy-7-carbaguanine <=> 2 AMP + 2 Diphosphate + 7-Cyano-7-carbaguanine (R09978, EC 6.3.4.20). Catalysed by 7-cyano-7-deazaguanine synthase: ybaX (SBG_0400).
Step 8: 7-Cyano-7-carbaguanine <=> 7-Aminomethyl-7-carbaguanine. 7-Aminomethyl-7-carbaguanine + 2 NADP+ <=> 7-Cyano-7-carbaguanine + 2 NADPH + 2 H+ (R07605, EC 1.7.1.13). Catalysed by 7-cyano-7-deazaguanine reductase: SBG_2583.

[Shikimate pathway, phosphoenolpyruvate + erythrose-4P => chorismate (module M00022, complete in this genome)]
Step 1: Phosphoenolpyruvate + D-Erythrose 4-phosphate <=> 2-Dehydro-3-deoxy-D-arabino-heptonate 7-phosphate. Phosphoenolpyruvate + D-Erythrose 4-phosphate + H2O <=> 2-Dehydro-3-deoxy-D-arabino-heptonate 7-phosphate + Orthophosphate (R01826, EC 2.5.1.54). Catalysed by 3-deoxy-7-phosphoheptulonate synthase: aroG (SBG_0652), aroH (SBG_1199), aroF (SBG_2385).
Step 2: 2-Dehydro-3-deoxy-D-arabino-heptonate 7-phosphate <=> 3-Dehydroquinate. 2-Dehydro-3-deoxy-D-arabino-heptonate 7-phosphate <=> 3-Dehydroquinate + Orthophosphate (R03083, EC 4.2.3.4). Catalysed by 3-dehydroquinate synthase: aroB (SBG_3093).
Step 3: 3-Dehydroquinate <=> 3-Dehydroshikimate. 3-Dehydroquinate <=> 3-Dehydroshikimate + H2O (R03084, EC 4.2.1.10). Catalysed by 3-dehydroquinate dehydratase I: aroD (SBG_1202).
Step 4: 3-Dehydroshikimate <=> Shikimate. Shikimate + NADP+ <=> 3-Dehydroshikimate + NADPH + H+ (R02413, EC 1.1.1.25). Catalysed by shikimate dehydrogenase: aroE (SBG_3012).
Step 5: Shikimate <=> Shikimate 3-phosphate. ATP + Shikimate <=> ADP + Shikimate 3-phosphate (R02412, EC 2.7.1.71). Catalysed by shikimate kinase: aroL (SBG_0344), aroK (SBG_3094).
Step 6: Shikimate 3-phosphate <=> 5-O-(1-Carboxyvinyl)-3-phosphoshikimate. Phosphoenolpyruvate + Shikimate 3-phosphate <=> Orthophosphate + 5-O-(1-Carboxyvinyl)-3-phosphoshikimate (R03460, EC 2.5.1.19). Catalysed by 3-phosphoshikimate 1-carboxyvinyltransferase: aroA (SBG_0832).
Step 7: 5-O-(1-Carboxyvinyl)-3-phosphoshikimate <=> Chorismate. 5-O-(1-Carboxyvinyl)-3-phosphoshikimate <=> Chorismate + Orthophosphate (R01714, EC 4.2.3.5). Catalysed by chorismate synthase: aroC (SBG_2163).

[Pyridoxal phosphate biosynthesis, erythrose-4P => pyridoxal-P (module M00124, complete in this genome)]
Step 1: D-Erythrose 4-phosphate <=> 4-Phospho-D-erythronate. D-Erythrose 4-phosphate + NAD+ + H2O <=> 4-Phospho-D-erythronate + NADH + H+ (R01825, EC 1.2.1.72). Catalysed by D-erythrose 4-phosphate dehydrogenase: epd (SBG_2674).
Step 2: 4-Phospho-D-erythronate <=> 2-Oxo-3-hydroxy-4-phosphobutanoate. 4-Phospho-D-erythronate + NAD+ <=> 2-Oxo-3-hydroxy-4-phosphobutanoate + NADH + H+ (R04210, EC 1.1.1.290). Catalysed by erythronate-4-phosphate dehydrogenase: pdxB (SBG_2152).
Step 3: 2-Oxo-3-hydroxy-4-phosphobutanoate <=> O-Phospho-4-hydroxy-L-threonine. O-Phospho-4-hydroxy-L-threonine + 2-Oxoglutarate <=> 2-Oxo-3-hydroxy-4-phosphobutanoate + L-Glutamate (R05085, EC 2.6.1.52). Catalysed by phosphoserine aminotransferase: serC (SBG_0831).
Step 4: O-Phospho-4-hydroxy-L-threonine <=> 2-Amino-3-oxo-4-phosphonooxybutyrate. O-Phospho-4-hydroxy-L-threonine + NAD+ <=> 2-Amino-3-oxo-4-phosphonooxybutyrate + NADH + H+ (R05681, EC 1.1.1.262). Catalysed by 4-hydroxythreonine-4-phosphate dehydrogenase: pdxA (SBG_0079).
Step 5: 2-Amino-3-oxo-4-phosphonooxybutyrate <=> 3-Amino-2-oxopropyl phosphate. 2-Amino-3-oxo-4-phosphonooxybutyrate <=> 3-Amino-2-oxopropyl phosphate + CO2 (R07406, EC 1.1.1.262). Catalysed by 4-hydroxythreonine-4-phosphate dehydrogenase: pdxA.
Step 6: 3-Amino-2-oxopropyl phosphate <=> Pyridoxine phosphate. 3-Amino-2-oxopropyl phosphate + 1-Deoxy-D-xylulose 5-phosphate <=> Pyridoxine phosphate + Orthophosphate + 2 H2O (R05838, EC 2.6.99.2). Catalysed by pyridoxine 5-phosphate synthase: pdxJ (SBG_2349).
Step 7: Pyridoxine phosphate <=> Pyridoxal phosphate. Pyridoxine phosphate + Oxygen <=> Hydrogen peroxide + Pyridoxal phosphate (R00278, EC 1.4.3.5). Catalysed by pyridoxamine 5'-phosphate oxidase: pdxH (SBG_1272).

[Lysine degradation, bacteria, L-lysine => succinate (module M00956, complete in this genome)]
Step 1: L-Lysine <=> Cadaverine. L-Lysine <=> Cadaverine + CO2 (R00462, EC 4.1.1.18). Catalysed by lysine decarboxylase: ldcC (SBG_0225), cadA (SBG_2334).
Step 2: Cadaverine <=> 5-Aminopentanal. Cadaverine + 2-Oxoglutarate <=> 5-Aminopentanal + L-Glutamate (R12214, EC 2.6.1.82). Catalysed by putrescine aminotransferase: SBG_2853.
Step 3: 5-Aminopentanal <=> 5-Aminopentanoate. 5-Aminopentanal + NAD+ + H2O <=> 5-Aminopentanoate + NADH + H+ (R12215, EC 1.2.1.19). Catalysed by aminobutyraldehyde dehydrogenase: SBG_1421.
Step 4: 5-Aminopentanoate <=> 5-Oxopentanoate. 5-Aminopentanoate + 2-Oxoglutarate <=> 5-Oxopentanoate + L-Glutamate (R02274, EC 2.6.1.48). Catalysed by 4-aminobutyrate aminotransferase / (S)-3-amino-2-methylpropionate transaminase / 5-aminovalerate transaminase: gabT (SBG_2417).
Step 5: 5-Oxopentanoate <=> Glutarate. 5-Oxopentanoate + NAD+ + H2O <=> Glutarate + NADH + H+ (R02401, EC 1.2.1.20). Catalysed by succinate-semialdehyde dehydrogenase / glutarate-semialdehyde dehydrogenase: gabD (SBG_2416), SBG_3935.
Step 6: Glutarate + 2-Oxoglutarate <=> (S)-2-Hydroxyglutarate + Succinate. Glutarate + 2-Oxoglutarate + Oxygen <=> (S)-2-Hydroxyglutarate + Succinate + CO2 (R12216, EC 1.14.11.64). Catalysed by glutarate dioxygenase: SBG_2414.
Step 7: (S)-2-Hydroxyglutarate <=> 2-Oxoglutarate. (S)-2-Hydroxyglutarate + Quinone <=> 2-Oxoglutarate + Hydroquinone (R12217, EC 1.1.5.13). Catalysed by (S)-2-hydroxyglutarate dehydrogenase: ygaF (SBG_2415).

[UDP-MurNAc biosynthesis, Fru-6P => UDP-MurNAc (module M00995, complete in this genome)]
Step 1: D-Fructose 6-phosphate <=> D-Glucosamine 6-phosphate. L-Glutamine + D-Fructose 6-phosphate <=> L-Glutamate + D-Glucosamine 6-phosphate (R00768, EC 2.6.1.16). Catalysed by glutamine---fructose-6-phosphate transaminase (isomerizing): glmS (SBG_3414).
Step 2: D-Glucosamine 6-phosphate <=> alpha-D-Glucosamine 1-phosphate. alpha-D-Glucosamine 1-phosphate <=> D-Glucosamine 6-phosphate (R02060, EC 5.4.2.10). Catalysed by phosphoglucosamine mutase: SBG_2922.
Step 3: alpha-D-Glucosamine 1-phosphate <=> N-Acetyl-alpha-D-glucosamine 1-phosphate. Acetyl-CoA + alpha-D-Glucosamine 1-phosphate <=> CoA + N-Acetyl-alpha-D-glucosamine 1-phosphate (R05332, EC 2.3.1.157). Catalysed by bifunctional UDP-N-acetylglucosamine pyrophosphorylase / glucosamine-1-phosphate N-acetyltransferase: glmU (SBG_3415).
Step 4: N-Acetyl-alpha-D-glucosamine 1-phosphate <=> UDP-N-acetyl-alpha-D-glucosamine. UTP + N-Acetyl-alpha-D-glucosamine 1-phosphate <=> Diphosphate + UDP-N-acetyl-alpha-D-glucosamine (R00416, EC 2.7.7.23). Catalysed by bifunctional UDP-N-acetylglucosamine pyrophosphorylase / glucosamine-1-phosphate N-acetyltransferase: glmU.
Step 5: UDP-N-acetyl-alpha-D-glucosamine <=> UDP-N-acetyl-3-(1-carboxyvinyl)-D-glucosamine. Phosphoenolpyruvate + UDP-N-acetyl-alpha-D-glucosamine <=> UDP-N-acetyl-3-(1-carboxyvinyl)-D-glucosamine + Orthophosphate (R00660, EC 2.5.1.7). Catalysed by UDP-N-acetylglucosamine 1-carboxyvinyltransferase: murA (SBG_2934).
Step 6: UDP-N-acetyl-3-(1-carboxyvinyl)-D-glucosamine <=> UDP-N-acetylmuramate. UDP-N-acetylmuramate + NAD+ <=> UDP-N-acetyl-3-(1-carboxyvinyl)-D-glucosamine + NADH + H+ (R03191, EC 1.3.1.98). Catalysed by UDP-N-acetylmuramate dehydrogenase: murB (SBG_3622). Alternatively: UDP-N-acetylmuramate + NADP+ <=> UDP-N-acetyl-3-(1-carboxyvinyl)-D-glucosamine + NADPH + H+ (R03192, EC 1.3.1.98). Catalysed by UDP-N-acetylmuramate dehydrogenase: murB.

[Methylcitrate cycle (module M00982, complete in this genome)]
Step 1: Oxaloacetate + Propanoyl-CoA <=> 2-Methylcitrate. 2-Methylcitrate + CoA <=> Propanoyl-CoA + Oxaloacetate + H2O (R00931, EC 2.3.3.5). Catalysed by 2-methylcitrate synthase: prpC.
Step 2: 2-Methylcitrate <=> 2-Methyl-trans-aconitate. Reaction R11263. No gene is listed for this step.
Step 3: 2-Methyl-trans-aconitate <=> (Z)-But-2-ene-1,2,3-tricarboxylate. Reaction R11264. No gene is listed for this step.
  Alternative to steps 2-3: 2-Methylcitrate <=> (Z)-But-2-ene-1,2,3-tricarboxylate. 2-Methylcitrate <=> (Z)-But-2-ene-1,2,3-tricarboxylate + H2O (R04424, EC 4.2.1.79). Catalysed by 2-methylcitrate dehydratase: prpD (SBG_0322).
Step 4: (Z)-But-2-ene-1,2,3-tricarboxylate <=> (2S,3R)-3-Hydroxybutane-1,2,3-tricarboxylate. (2S,3R)-3-Hydroxybutane-1,2,3-tricarboxylate <=> (Z)-But-2-ene-1,2,3-tricarboxylate + H2O (R04425, EC 4.2.1.99). Catalysed by aconitate hydratase 2 / 2-methylisocitrate dehydratase: acnB; aconitate hydratase A / 2-methylisocitrate dehydratase: acnA.
Step 5: (2S,3R)-3-Hydroxybutane-1,2,3-tricarboxylate <=> Succinate. (2S,3R)-3-Hydroxybutane-1,2,3-tricarboxylate <=> Pyruvate + Succinate (R00409, EC 4.1.3.30). Catalysed by isocitrate/methylisocitrate lyase: aceA (SBG_3654); methylisocitrate lyase: prpB (SBG_0320).
Step 6: Succinate <=> Fumarate. Reaction R02164 (sdhA, sdhB, sdhC, sdhD, frdA, frdB, frdC, frdD), as in step 8 of module M00009.
Step 7: Fumarate <=> (S)-Malate. Reaction R01082 (ydhZ, fumA, fumB, fumC, SBG_2681), as in step 9 of module M00009.
Step 8: (S)-Malate <=> Oxaloacetate. Reaction R00342 (mdh), as in step 10 of module M00009.

[Tryptophan biosynthesis, chorismate => tryptophan (module M00023, complete in this genome)]
Step 1: Chorismate <=> Anthranilate. Chorismate + Ammonia <=> Anthranilate + Pyruvate + H2O (R00985, EC 4.1.3.27). Catalysed by anthranilate synthase component I: trpE (SBG_1585); anthranilate synthase/phosphoribosyltransferase: trpD (SBG_1586). Alternatively: Chorismate + L-Glutamine <=> Anthranilate + Pyruvate + L-Glutamate (R00986, EC 4.1.3.27). Catalysed by anthranilate synthase component I: trpE; anthranilate synthase/phosphoribosyltransferase: trpD.
Step 2: Anthranilate <=> N-(5-Phospho-D-ribosyl)anthranilate. N-(5-Phospho-D-ribosyl)anthranilate + Diphosphate <=> Anthranilate + 5-Phospho-alpha-D-ribose 1-diphosphate (R01073, EC 2.4.2.18). Catalysed by anthranilate synthase/phosphoribosyltransferase: trpD.
Step 3: N-(5-Phospho-D-ribosyl)anthranilate <=> 1-(2-Carboxyphenylamino)-1-deoxy-D-ribulose 5-phosphate (R03509, EC 5.3.1.24). Catalysed by indole-3-glycerol phosphate synthase / phosphoribosylanthranilate isomerase: trpC (SBG_1587).
Step 4: 1-(2-Carboxyphenylamino)-1-deoxy-D-ribulose 5-phosphate <=> Indoleglycerol phosphate. 1-(2-Carboxyphenylamino)-1-deoxy-D-ribulose 5-phosphate <=> Indoleglycerol phosphate + CO2 + H2O (R03508, EC 4.1.1.48). Catalysed by indole-3-glycerol phosphate synthase / phosphoribosylanthranilate isomerase: trpC.
Step 5: Indoleglycerol phosphate <=> L-Tryptophan. L-Serine + Indoleglycerol phosphate <=> L-Tryptophan + D-Glyceraldehyde 3-phosphate + H2O (R02722, EC 4.2.1.20). Catalysed by tryptophan synthase alpha chain: trpA (SBG_1589); tryptophan synthase beta chain: trpB (SBG_1588).

[De novo pyrimidine biosynthesis, glutamine (+ PRPP) => UMP (module M00051, complete in this genome)]
Step 1: L-Glutamine <=> Carbamoyl phosphate. 2 ATP + L-Glutamine + HCO3- + H2O <=> 2 ADP + Orthophosphate + L-Glutamate + Carbamoyl phosphate (R00575, EC 6.3.5.5). Catalysed by carbamoyl-phosphate synthase large subunit: carB (SBG_0052); carbamoyl-phosphate synthase small subunit: carA (SBG_0051).
Step 2: Carbamoyl phosphate <=> N-Carbamoyl-L-aspartate. Carbamoyl phosphate + L-Aspartate <=> Orthophosphate + N-Carbamoyl-L-aspartate (R01397, EC 2.1.3.2). Catalysed by aspartate carbamoyltransferase catalytic subunit: pyrB (SBG_3882); aspartate carbamoyltransferase regulatory subunit: pyrI (SBG_3881).
Step 3: N-Carbamoyl-L-aspartate <=> (S)-Dihydroorotate. (S)-Dihydroorotate + H2O <=> N-Carbamoyl-L-aspartate (R01993, EC 3.5.2.3). Catalysed by dihydroorotase: pyrC (SBG_1000), SBG_3869.
Step 4: (S)-Dihydroorotate <=> Orotate. (S)-Dihydroorotate + Quinone <=> Orotate + Hydroquinone (R01868, EC 1.3.5.2). Catalysed by dihydroorotate dehydrogenase: pyrD (SBG_0860).
Step 5: Orotate + 5-Phospho-alpha-D-ribose 1-diphosphate <=> Orotidine 5'-phosphate. Orotidine 5'-phosphate + Diphosphate <=> Orotate + 5-Phospho-alpha-D-ribose 1-diphosphate (R01870, EC 2.4.2.10). Catalysed by orotate phosphoribosyltransferase: pyrE (SBG_3314).
Step 6: Orotidine 5'-phosphate <=> UMP. Orotidine 5'-phosphate <=> UMP + CO2 (R00965, EC 4.1.1.23). Catalysed by orotidine-5'-phosphate decarboxylase: pyrF (SBG_1570).

[Glyoxylate cycle (module M00012, complete in this genome)]
Step 1: Acetyl-CoA + Oxaloacetate <=> Citrate. Reaction R00351 (gltA, prpC), as in step 1 of module M00009.
Step 2: Citrate <=> cis-Aconitate. Reaction R01325 (acnB, acnA), as in step 2 of module M00009.
Step 3: cis-Aconitate <=> Isocitrate. Reaction R01900 (acnB, acnA), as in step 2 of module M00009.
Step 4: Isocitrate <=> Glyoxylate. Isocitrate <=> Succinate + Glyoxylate (R00479, EC 4.1.3.1). Catalysed by isocitrate/methylisocitrate lyase: aceA.
Step 5: Acetyl-CoA + Glyoxylate <=> (S)-Malate. (S)-Malate + CoA <=> Acetyl-CoA + H2O + Glyoxylate (R00472, EC 2.3.3.9). Catalysed by malate synthase: aceB (SBG_3653).
Step 6: (S)-Malate <=> Oxaloacetate. Reaction R00342 (mdh), as in step 10 of module M00009.

[Und-P-alpha-L-Ara4N biosynthesis, UDP-Glc => UDP-L-Ara4FN => Und-P-alpha-L-Ara4N (module M00761, complete in this genome)]
Step 1: UDP-glucose <=> UDP-glucuronate. UDP-glucose + H2O + 2 NAD+ <=> UDP-glucuronate + 2 NADH + 2 H+ (R00286, EC 1.1.1.22). Catalysed by UDPglucose 6-dehydrogenase: ugd (SBG_1907).
Step 2: UDP-glucuronate <=> UDP-L-Ara4O. UDP-glucuronate + NAD+ <=> UDP-L-Ara4O + CO2 + NADH + H+ (R07658, EC 1.1.1.305). Catalysed by UDP-4-amino-4-deoxy-L-arabinose formyltransferase / UDP-glucuronic acid dehydrogenase (UDP-4-keto-hexauronic acid decarboxylating): SBG_2088.
Step 3: UDP-L-Ara4O <=> UDP-L-Ara4N. UDP-L-Ara4O + L-Glutamate <=> UDP-L-Ara4N + 2-Oxoglutarate (R07659, EC 2.6.1.87). Catalysed by UDP-4-amino-4-deoxy-L-arabinose-oxoglutarate aminotransferase: SBG_2086.
Step 4: UDP-L-Ara4N <=> UDP-L-Ara4FN. 10-Formyltetrahydrofolate + UDP-L-Ara4N <=> Tetrahydrofolate + UDP-L-Ara4FN (R07660, EC 2.1.2.13). Catalysed by UDP-4-amino-4-deoxy-L-arabinose formyltransferase / UDP-glucuronic acid dehydrogenase (UDP-4-keto-hexauronic acid decarboxylating): SBG_2088.
Step 5: UDP-L-Ara4FN <=> Undecaprenyl phosphate alpha-L-Ara4FN. UDP-L-Ara4FN + di-trans,poly-cis-Undecaprenyl phosphate <=> Undecaprenyl phosphate alpha-L-Ara4FN + UDP (R07661, EC 2.4.2.53). Catalysed by undecaprenyl-phosphate 4-deoxy-4-formamido-L-arabinose transferase: pmrF (SBG_2087).
Step 6: Undecaprenyl phosphate alpha-L-Ara4FN <=> Undecaprenyl phosphate alpha-L-Ara4N. Undecaprenyl phosphate alpha-L-Ara4FN + H2O <=> Undecaprenyl phosphate alpha-L-Ara4N + Formate (R07662, EC 3.5.1.-). Catalysed by undecaprenyl phosphate-alpha-L-ara4FN deformylase: SBG_2089.

[Trehalose biosynthesis, D-glucose-1P => trehalose (module M00565, complete in this genome)]
Step 1: D-Glucose 1-phosphate <=> ADP-glucose. ATP + D-Glucose 1-phosphate <=> Diphosphate + ADP-glucose (R00948, EC 2.7.7.27). Catalysed by glucose-1-phosphate adenylyltransferase: glgC (SBG_3130).
Step 2: ADP-glucose <=> Amylose. ADP-glucose + Amylose <=> ADP + Amylose (R02421, EC 2.4.1.21). Catalysed by starch synthase: glgA (SBG_3129).
Step 3: Amylose <=> Starch (R02110, EC 2.4.1.18). Catalysed by 1,4-alpha-glucan branching enzyme: glgB (SBG_3132).
Step 4: Starch <=> Maltodextrin. Starch + n H2O <=> (n+1) Maltodextrin (R11261, EC 3.2.1.68). Catalysed by isoamylase: SBG_1377.
Step 5: Maltodextrin <=> 1-alpha-D-[(1->4)-alpha-D-Glucosyl](n-1)-alpha-D-glucopyranoside (R01824, EC 5.4.99.15). Catalysed by (1->4)-alpha-D-glucan 1-alpha-D-glucosylmutase: SBG_1378.
Step 6: 1-alpha-D-[(1->4)-alpha-D-Glucosyl](n-1)-alpha-D-glucopyranoside <=> alpha,alpha-Trehalose. 1-alpha-D-[(1->4)-alpha-D-Glucosyl](n-1)-alpha-D-glucopyranoside + H2O <=> alpha,alpha-Trehalose + Maltodextrin (R11256, EC 3.2.1.141). Catalysed by maltooligosyltrehalose trehalohydrolase: SBG_1379.

[Pyrimidine deoxyribonucleotide biosynthesis, UDP => dTTP (module M00938, complete in this genome)]
Step 1: UDP <=> dUDP. Reaction R02018 (nrdA, nrdE, nrdB, nrdF), as in step 7 of module M00053.
Step 2: dUDP <=> dUTP. Reaction R02331 (ndk), as in step 8 of module M00053.
Step 3: dUTP <=> dUMP. dUTP + H2O <=> dUMP + Diphosphate (R02100, EC 3.6.1.23). Catalysed by dUTP diphosphatase: dut (SBG_3312).
